Metabolic pathways - Helicobacter pylori J99 (part 1 of 4)
KEGG pathway hpj01100
Organism: Helicobacter pylori J99 (Prokaryotes > Bacteria > Campylobacterota > Helicobacter)
Projected from a reference pathway through KEGG orthologs, so not all of it need apply to this organism.
Class: Pathway map

Fatty acid biosynthesis, elongation (module M00083, complete in this genome):
1. Acetyl-[acyl-carrier protein] + Malonyl-[acyl-carrier protein] <=> Acetoacetyl-[acp]. Acetyl-[acyl-carrier protein] + Malonyl-[acyl-carrier protein] <=> Acetoacetyl-[acp] + CO2 + Acyl-carrier protein (R04355, EC 2.3.1.179). Catalysed by 3-oxoacyl-[acyl-carrier-protein] synthase II: fabB (jhp_0505).
2. Acetoacetyl-[acp] <=> (3R)-3-Hydroxybutanoyl-[acyl-carrier protein]. (3R)-3-Hydroxybutanoyl-[acyl-carrier protein] + NADP+ <=> Acetoacetyl-[acp] + NADPH + H+ (R04533, EC 1.1.1.100). Catalysed by 3-oxoacyl-[acyl-carrier protein] reductase: fabG (jhp_0508).
3. (3R)-3-Hydroxybutanoyl-[acyl-carrier protein] <=> But-2-enoyl-[acyl-carrier protein]. (3R)-3-Hydroxybutanoyl-[acyl-carrier protein] <=> But-2-enoyl-[acyl-carrier protein] + H2O (R04428, EC 4.2.1.59). Catalysed by 3-hydroxyacyl-[acyl-carrier-protein] dehydratase: fabZ (jhp_1290).
4. But-2-enoyl-[acyl-carrier protein] <=> Butyryl-[acp]. Butyryl-[acp] + NAD+ <=> But-2-enoyl-[acyl-carrier protein] + NADH + H+ (R04429, EC 1.3.1.9). Catalysed by enoyl-[acyl-carrier protein] reductase I: fabI (jhp_0181). Alternatively: Butyryl-[acp] + NADP+ <=> But-2-enoyl-[acyl-carrier protein] + NADPH + H+ (R04430, EC 1.3.1.10). Catalysed by enoyl-[acyl-carrier protein] reductase I: fabI.
5. Butyryl-[acp] + Malonyl-[acyl-carrier protein] <=> 3-Oxohexanoyl-[acp]. Butyryl-[acp] + Malonyl-[acyl-carrier protein] <=> 3-Oxohexanoyl-[acp] + CO2 + Acyl-carrier protein (R04952, EC 2.3.1.179). Catalysed by 3-oxoacyl-[acyl-carrier-protein] synthase II: fabB.
6. 3-Oxohexanoyl-[acp] <=> (3R)-3-Hydroxyhexanoyl-[acyl-carrier protein]. (3R)-3-Hydroxyhexanoyl-[acyl-carrier protein] + NADP+ <=> 3-Oxohexanoyl-[acp] + NADPH + H+ (R04953, EC 1.1.1.100). Catalysed by 3-oxoacyl-[acyl-carrier protein] reductase: fabG.
7. (3R)-3-Hydroxyhexanoyl-[acyl-carrier protein] <=> trans-Hex-2-enoyl-[acp]. (3R)-3-Hydroxyhexanoyl-[acyl-carrier protein] <=> trans-Hex-2-enoyl-[acp] + H2O (R04954, EC 4.2.1.59). Catalysed by 3-hydroxyacyl-[acyl-carrier-protein] dehydratase: fabZ.
8. trans-Hex-2-enoyl-[acp] <=> Hexanoyl-[acp]. Hexanoyl-[acp] + NAD+ <=> trans-Hex-2-enoyl-[acp] + NADH + H+ (R04955, EC 1.3.1.9). Catalysed by enoyl-[acyl-carrier protein] reductase I: fabI. Alternatively: Hexanoyl-[acp] + NADP+ <=> trans-Hex-2-enoyl-[acp] + NADPH + H+ (R04956, EC 1.3.1.10). Catalysed by enoyl-[acyl-carrier protein] reductase I: fabI.
9. Hexanoyl-[acp] + Malonyl-[acyl-carrier protein] <=> 3-Oxooctanoyl-[acp]. Hexanoyl-[acp] + Malonyl-[acyl-carrier protein] <=> 3-Oxooctanoyl-[acp] + CO2 + Acyl-carrier protein (R04957, EC 2.3.1.179). Catalysed by 3-oxoacyl-[acyl-carrier-protein] synthase II: fabB.
10. 3-Oxooctanoyl-[acp] <=> (3R)-3-Hydroxyoctanoyl-[acyl-carrier protein]. (3R)-3-Hydroxyoctanoyl-[acyl-carrier protein] + NADP+ <=> 3-Oxooctanoyl-[acp] + NADPH + H+ (R04536, EC 1.1.1.100). Catalysed by 3-oxoacyl-[acyl-carrier protein] reductase: fabG.
11. (3R)-3-Hydroxyoctanoyl-[acyl-carrier protein] <=> trans-Oct-2-enoyl-[acp]. (3R)-3-Hydroxyoctanoyl-[acyl-carrier protein] <=> trans-Oct-2-enoyl-[acp] + H2O (R04537, EC 4.2.1.59). Catalysed by 3-hydroxyacyl-[acyl-carrier-protein] dehydratase: fabZ.
12. trans-Oct-2-enoyl-[acp] <=> Octanoyl-[acp]. Octanoyl-[acp] + NAD+ <=> trans-Oct-2-enoyl-[acp] + NADH + H+ (R04958, EC 1.3.1.9). Catalysed by enoyl-[acyl-carrier protein] reductase I: fabI. Alternatively: Octanoyl-[acp] + NADP+ <=> trans-Oct-2-enoyl-[acp] + NADPH + H+ (R04959, EC 1.3.1.10). Catalysed by enoyl-[acyl-carrier protein] reductase I: fabI.
13. Octanoyl-[acp] + Malonyl-[acyl-carrier protein] <=> 3-Oxodecanoyl-[acp]. Octanoyl-[acp] + Malonyl-[acyl-carrier protein] <=> 3-Oxodecanoyl-[acp] + CO2 + Acyl-carrier protein (R04960, EC 2.3.1.179). Catalysed by 3-oxoacyl-[acyl-carrier-protein] synthase II: fabB.
14. 3-Oxodecanoyl-[acp] <=> (3R)-3-Hydroxydecanoyl-[acyl-carrier protein]. (3R)-3-Hydroxydecanoyl-[acyl-carrier protein] + NADP+ <=> 3-Oxodecanoyl-[acp] + NADPH (R04534, EC 1.1.1.100). Catalysed by 3-oxoacyl-[acyl-carrier protein] reductase: fabG.
15. (3R)-3-Hydroxydecanoyl-[acyl-carrier protein] <=> trans-Dec-2-enoyl-[acp]. (3R)-3-Hydroxydecanoyl-[acyl-carrier protein] <=> trans-Dec-2-enoyl-[acp] + H2O (R04535, EC 4.2.1.59). Catalysed by 3-hydroxyacyl-[acyl-carrier-protein] dehydratase: fabZ.
16. trans-Dec-2-enoyl-[acp] <=> Decanoyl-[acp]. Decanoyl-[acp] + NAD+ <=> trans-Dec-2-enoyl-[acp] + NADH + H+ (R04961, EC 1.3.1.9). Catalysed by enoyl-[acyl-carrier protein] reductase I: fabI. Alternatively: Decanoyl-[acp] + NADP+ <=> trans-Dec-2-enoyl-[acp] + NADPH + H+ (R04962, EC 1.3.1.10). Catalysed by enoyl-[acyl-carrier protein] reductase I: fabI.
17. Decanoyl-[acp] + Malonyl-[acyl-carrier protein] <=> 3-Oxododecanoyl-[acp]. Decanoyl-[acp] + Malonyl-[acyl-carrier protein] <=> 3-Oxododecanoyl-[acp] + CO2 + Acyl-carrier protein (R04963, EC 2.3.1.179). Catalysed by 3-oxoacyl-[acyl-carrier-protein] synthase II: fabB.
18. 3-Oxododecanoyl-[acp] <=> (3R)-3-Hydroxydodecanoyl-[acyl-carrier protein]. (3R)-3-Hydroxydodecanoyl-[acyl-carrier protein] + NADP+ <=> 3-Oxododecanoyl-[acp] + NADPH + H+ (R04964, EC 1.1.1.100). Catalysed by 3-oxoacyl-[acyl-carrier protein] reductase: fabG.
19. (3R)-3-Hydroxydodecanoyl-[acyl-carrier protein] <=> trans-Dodec-2-enoyl-[acp]. (3R)-3-Hydroxydodecanoyl-[acyl-carrier protein] <=> trans-Dodec-2-enoyl-[acp] + H2O (R04965, EC 4.2.1.59). Catalysed by 3-hydroxyacyl-[acyl-carrier-protein] dehydratase: fabZ.
20. trans-Dodec-2-enoyl-[acp] <=> Dodecanoyl-[acyl-carrier protein]. Dodecanoyl-[acyl-carrier protein] + NAD+ <=> trans-Dodec-2-enoyl-[acp] + NADH + H+ (R04724, EC 1.3.1.9). Catalysed by enoyl-[acyl-carrier protein] reductase I: fabI. Alternatively: Dodecanoyl-[acyl-carrier protein] + NADP+ <=> trans-Dodec-2-enoyl-[acp] + NADPH + H+ (R04725, EC 1.3.1.10). Catalysed by enoyl-[acyl-carrier protein] reductase I: fabI.
21. Dodecanoyl-[acyl-carrier protein] + Malonyl-[acyl-carrier protein] <=> 3-Oxotetradecanoyl-[acp]. Dodecanoyl-[acyl-carrier protein] + Malonyl-[acyl-carrier protein] <=> 3-Oxotetradecanoyl-[acp] + CO2 + Acyl-carrier protein (R04726, EC 2.3.1.179). Catalysed by 3-oxoacyl-[acyl-carrier-protein] synthase II: fabB.
22. 3-Oxotetradecanoyl-[acp] <=> (3R)-3-Hydroxytetradecanoyl-[acyl-carrier protein]. (3R)-3-Hydroxytetradecanoyl-[acyl-carrier protein] + NADP+ <=> 3-Oxotetradecanoyl-[acp] + NADPH + H+ (R04566, EC 1.1.1.100). Catalysed by 3-oxoacyl-[acyl-carrier protein] reductase: fabG.
23. (3R)-3-Hydroxytetradecanoyl-[acyl-carrier protein] <=> trans-Tetradec-2-enoyl-[acp]. (3R)-3-Hydroxytetradecanoyl-[acyl-carrier protein] <=> trans-Tetradec-2-enoyl-[acp] + H2O (R04568, EC 4.2.1.59). Catalysed by 3-hydroxyacyl-[acyl-carrier-protein] dehydratase: fabZ.
24. trans-Tetradec-2-enoyl-[acp] <=> Tetradecanoyl-[acp]. Tetradecanoyl-[acp] + NAD+ <=> trans-Tetradec-2-enoyl-[acp] + NADH + H+ (R04966, EC 1.3.1.9). Catalysed by enoyl-[acyl-carrier protein] reductase I: fabI. Alternatively: Tetradecanoyl-[acp] + NADP+ <=> trans-Tetradec-2-enoyl-[acp] + NADPH + H+ (R04967, EC 1.3.1.10). Catalysed by enoyl-[acyl-carrier protein] reductase I: fabI.
25. Tetradecanoyl-[acp] + Malonyl-[acyl-carrier protein] <=> 3-Oxohexadecanoyl-[acp]. Tetradecanoyl-[acp] + Malonyl-[acyl-carrier protein] <=> 3-Oxohexadecanoyl-[acp] + CO2 + Acyl-carrier protein (R04968, EC 2.3.1.179). Catalysed by 3-oxoacyl-[acyl-carrier-protein] synthase II: fabB.
26. 3-Oxohexadecanoyl-[acp] <=> (3R)-3-Hydroxypalmitoyl-[acyl-carrier protein]. (3R)-3-Hydroxypalmitoyl-[acyl-carrier protein] + NADP+ <=> 3-Oxohexadecanoyl-[acp] + NADPH + H+ (R04543, EC 1.1.1.100). Catalysed by 3-oxoacyl-[acyl-carrier protein] reductase: fabG.
27. (3R)-3-Hydroxypalmitoyl-[acyl-carrier protein] <=> trans-Hexadec-2-enoyl-[acp]. (3R)-3-Hydroxypalmitoyl-[acyl-carrier protein] <=> trans-Hexadec-2-enoyl-[acp] + H2O (R04544, EC 4.2.1.59). Catalysed by 3-hydroxyacyl-[acyl-carrier-protein] dehydratase: fabZ.
28. trans-Hexadec-2-enoyl-[acp] <=> Hexadecanoyl-[acp]. Hexadecanoyl-[acp] + NAD+ <=> trans-Hexadec-2-enoyl-[acp] + NADH + H+ (R04969, EC 1.3.1.9). Catalysed by enoyl-[acyl-carrier protein] reductase I: fabI. Alternatively: Hexadecanoyl-[acp] + NADP+ <=> trans-Hexadec-2-enoyl-[acp] + NADPH + H+ (R04970, EC 1.3.1.10). Catalysed by enoyl-[acyl-carrier protein] reductase I: fabI.

Heme biosynthesis, plants and bacteria, glutamate => heme (module M00121, complete in this genome):
1. L-Glutamate <=> L-Glutamyl-tRNA(Glu). tRNA(Glu) + L-Glutamate + ATP <=> L-Glutamyl-tRNA(Glu) + Diphosphate + AMP (R05578, EC 6.1.1.17). Catalysed by glutamyl-tRNA synthetase: gltX_1 (jhp_0428), gltX_2 (jhp_0588).
2. L-Glutamyl-tRNA(Glu) <=> (S)-4-Amino-5-oxopentanoate. L-Glutamyl-tRNA(Glu) + NADPH + H+ <=> (S)-4-Amino-5-oxopentanoate + tRNA(Glu) + NADP+ (R04109, EC 1.2.1.70). Catalysed by glutamyl-tRNA reductase: hemA (jhp_0224).
3. (S)-4-Amino-5-oxopentanoate <=> 5-Aminolevulinate. 5-Aminolevulinate <=> (S)-4-Amino-5-oxopentanoate (R02272, EC 5.4.3.8). Catalysed by glutamate-1-semialdehyde 2,1-aminomutase: hemL (jhp_0291).
4. 5-Aminolevulinate <=> Porphobilinogen. 2 5-Aminolevulinate <=> Porphobilinogen + 2 H2O (R00036, EC 4.2.1.24). Catalysed by porphobilinogen synthase: hemB (jhp_0150).
5. Porphobilinogen <=> Hydroxymethylbilane. 4 Porphobilinogen + H2O <=> Hydroxymethylbilane + 4 Ammonia (R00084, EC 2.5.1.61). Catalysed by hydroxymethylbilane synthase: hemC (jhp_0222).
6. Hydroxymethylbilane <=> Uroporphyrinogen III. Hydroxymethylbilane <=> Uroporphyrinogen III + H2O (R03165, EC 4.2.1.75). Catalysed by uroporphyrinogen-III synthase: hemD (jhp_1145).
7. Uroporphyrinogen III <=> Coproporphyrinogen III. Uroporphyrinogen III <=> Coproporphyrinogen III + 4 CO2 (R03197, EC 4.1.1.37). Catalysed by uroporphyrinogen decarboxylase: hemE (jhp_0551).
8. Coproporphyrinogen III <=> Protoporphyrinogen IX. Coproporphyrinogen III + 2 S-Adenosyl-L-methionine <=> Protoporphyrinogen IX + 2 CO2 + 2 L-Methionine + 2 5'-Deoxyadenosine (R06895, EC 1.3.98.3). Catalysed by oxygen-independent coproporphyrinogen III oxidase: hemN_1 (jhp_0610).
9. Protoporphyrinogen IX <=> Protoporphyrin. Protoporphyrinogen IX + 3 Acceptor <=> Protoporphyrin + 3 Reduced acceptor (R12605, EC 1.3.99.-). Catalysed by protoporphyrinogen IX oxidase: jhp_1377.
10. Protoporphyrin <=> Heme. Protoporphyrin + Fe2+ <=> Heme + 2 H+ (R00310, EC 4.98.1.1). Catalysed by protoporphyrin/coproporphyrin ferrochelatase: hemH (jhp_1005).

Deoxyribonucleotide biosynthesis, ADP/GDP/CDP/UDP => dATP/dGTP/dCTP/dUTP (module M00053, complete in this genome):
1. ADP <=> dADP. dADP + Thioredoxin disulfide + H2O <=> Thioredoxin + ADP (R02017, EC 1.17.4.1). Catalysed by ribonucleoside-diphosphate reductase alpha chain: nrdA (jhp_0621); ribonucleoside-diphosphate reductase beta chain: nrdB (jhp_1016).
2. dADP <=> dATP. ATP + dADP <=> ADP + dATP (R01137, EC 2.7.4.6). Catalysed by nucleoside-diphosphate kinase: ndk (jhp_0184).
3. New starting compound: GDP <=> dGDP. dGDP + Thioredoxin disulfide + H2O <=> GDP + Thioredoxin (R02019, EC 1.17.4.1). Catalysed by ribonucleoside-diphosphate reductase alpha chain: nrdA; ribonucleoside-diphosphate reductase beta chain: nrdB.
4. dGDP <=> dGTP. ATP + dGDP <=> ADP + dGTP (R01857, EC 2.7.4.6). Catalysed by nucleoside-diphosphate kinase: ndk.
5. New starting compound: CDP <=> dCDP. dCDP + Thioredoxin disulfide + H2O <=> Thioredoxin + CDP (R02024, EC 1.17.4.1). Catalysed by ribonucleoside-diphosphate reductase alpha chain: nrdA; ribonucleoside-diphosphate reductase beta chain: nrdB.
6. dCDP <=> dCTP. ATP + dCDP <=> ADP + dCTP (R02326, EC 2.7.4.6). Catalysed by nucleoside-diphosphate kinase: ndk.
7. New starting compound: UDP <=> dUDP. dUDP + Thioredoxin disulfide + H2O <=> Thioredoxin + UDP (R02018, EC 1.17.4.1). Catalysed by ribonucleoside-diphosphate reductase alpha chain: nrdA; ribonucleoside-diphosphate reductase beta chain: nrdB.
8. dUDP <=> dUTP. ATP + dUDP <=> ADP + dUTP (R02331, EC 2.7.4.6). Catalysed by nucleoside-diphosphate kinase: ndk.

PreQ1 biosynthesis, GTP => 7-Aminomethyl-7-deazaguanine (module M00988, complete in this genome):
1. GTP <=> Formamidopyrimidine nucleoside triphosphate. GTP + H2O <=> Formamidopyrimidine nucleoside triphosphate (R00428, EC 3.5.4.16). Catalysed by GTP cyclohydrolase IA: folE_1 (jhp_0862), folE_2 (jhp_0863); GTP cyclohydrolase I: jhp_0893.
2. Formamidopyrimidine nucleoside triphosphate <=> 2,5-Diaminopyrimidine nucleoside triphosphate. Formamidopyrimidine nucleoside triphosphate + H2O <=> 2,5-Diaminopyrimidine nucleoside triphosphate + Formate (R05046, EC 3.5.4.16). Catalysed by GTP cyclohydrolase IA: folE_1, folE_2; GTP cyclohydrolase I: jhp_0893.
3. 2,5-Diaminopyrimidine nucleoside triphosphate <=> 2,5-Diamino-6-(5'-triphosphoryl-3',4'-trihydroxy-2'-oxopentyl)-amino-4-oxopyrimidine (R05048, EC 3.5.4.16). Catalysed by GTP cyclohydrolase IA: folE_1, folE_2; GTP cyclohydrolase I: jhp_0893.
4. 2,5-Diamino-6-(5'-triphosphoryl-3',4'-trihydroxy-2'-oxopentyl)-amino-4-oxopyrimidine <=> 7,8-Dihydroneopterin 3'-triphosphate. 7,8-Dihydroneopterin 3'-triphosphate + H2O <=> 2,5-Diamino-6-(5'-triphosphoryl-3',4'-trihydroxy-2'-oxopentyl)-amino-4-oxopyrimidine (R04639, EC 3.5.4.16). Catalysed by GTP cyclohydrolase IA: folE_1, folE_2; GTP cyclohydrolase I: jhp_0893.
5. 7,8-Dihydroneopterin 3'-triphosphate <=> 6-Carboxy-5,6,7,8-tetrahydropterin. 7,8-Dihydroneopterin 3'-triphosphate + H2O <=> 6-Carboxy-5,6,7,8-tetrahydropterin + Acetaldehyde + Triphosphate (R09959, EC 4.1.2.50). Catalysed by 6-pyruvoyltetrahydropterin/6-carboxytetrahydropterin synthase: jhp_0867.
6. 6-Carboxy-5,6,7,8-tetrahydropterin <=> 7-Carboxy-7-carbaguanine. 6-Carboxy-5,6,7,8-tetrahydropterin <=> 7-Carboxy-7-carbaguanine + Ammonia (R10002, EC 4.3.99.3). Catalysed by 7-carboxy-7-deazaguanine synthase: jhp_0868.
7. 7-Carboxy-7-carbaguanine <=> 7-Cyano-7-carbaguanine. 2 ATP + Ammonia + 7-Carboxy-7-carbaguanine <=> 2 AMP + 2 Diphosphate + 7-Cyano-7-carbaguanine (R09978, EC 6.3.4.20). Catalysed by 7-cyano-7-deazaguanine synthase: jhp_0582.
8. 7-Cyano-7-carbaguanine <=> 7-Aminomethyl-7-carbaguanine. 7-Aminomethyl-7-carbaguanine + 2 NADP+ <=> 7-Cyano-7-carbaguanine + 2 NADPH + 2 H+ (R07605, EC 1.7.1.13). Catalysed by 7-cyano-7-deazaguanine reductase: jhp_1308.

Shikimate pathway, phosphoenolpyruvate + erythrose-4P => chorismate (module M00022, complete in this genome):
1. Phosphoenolpyruvate + D-Erythrose 4-phosphate <=> 2-Dehydro-3-deoxy-D-arabino-heptonate 7-phosphate. Phosphoenolpyruvate + D-Erythrose 4-phosphate + H2O <=> 2-Dehydro-3-deoxy-D-arabino-heptonate 7-phosphate + Orthophosphate (R01826, EC 2.5.1.54). Catalysed by 3-deoxy-7-phosphoheptulonate synthase: aroF (jhp_0122).
2. 2-Dehydro-3-deoxy-D-arabino-heptonate 7-phosphate <=> 3-Dehydroquinate. 2-Dehydro-3-deoxy-D-arabino-heptonate 7-phosphate <=> 3-Dehydroquinate + Orthophosphate (R03083, EC 4.2.3.4). Catalysed by 3-dehydroquinate synthase: aroB (jhp_0268).
3. 3-Dehydroquinate <=> 3-Dehydroshikimate. 3-Dehydroquinate <=> 3-Dehydroshikimate + H2O (R03084, EC 4.2.1.10). Catalysed by 3-dehydroquinate dehydratase II: aroD (jhp_0386).
4. 3-Dehydroshikimate <=> Shikimate. Shikimate + NADP+ <=> 3-Dehydroshikimate + NADPH + H+ (R02413, EC 1.1.1.25). Catalysed by shikimate dehydrogenase: aroE (jhp_1170).
5. Shikimate <=> Shikimate 3-phosphate. ATP + Shikimate <=> ADP + Shikimate 3-phosphate (R02412, EC 2.7.1.71). Catalysed by shikimate kinase: aroK (jhp_0145).
6. Shikimate 3-phosphate <=> 5-O-(1-Carboxyvinyl)-3-phosphoshikimate. Phosphoenolpyruvate + Shikimate 3-phosphate <=> Orthophosphate + 5-O-(1-Carboxyvinyl)-3-phosphoshikimate (R03460, EC 2.5.1.19). Catalysed by 3-phosphoshikimate 1-carboxyvinyltransferase: aroA (jhp_0980).
7. 5-O-(1-Carboxyvinyl)-3-phosphoshikimate <=> Chorismate. 5-O-(1-Carboxyvinyl)-3-phosphoshikimate <=> Chorismate + Orthophosphate (R01714, EC 4.2.3.5). Catalysed by chorismate synthase: aroC (jhp_0608).

Citrate cycle, first carbon oxidation, oxaloacetate => 2-oxoglutarate (module M00010, complete in this genome):
1. Oxaloacetate + Acetyl-CoA <=> Citrate. Citrate + CoA <=> Acetyl-CoA + H2O + Oxaloacetate (R00351, EC 2.3.3.1). Catalysed by citrate synthase: gltA (jhp_0022).
2. Citrate <=> Isocitrate. Citrate <=> cis-Aconitate + H2O (R01325, EC 4.2.1.3). Catalysed by aconitate hydratase 2 / 2-methylisocitrate dehydratase: acnB (jhp_0716). Then: Isocitrate <=> cis-Aconitate + H2O (R01900, EC 4.2.1.3). Catalysed by aconitate hydratase 2 / 2-methylisocitrate dehydratase: acnB. Alternatively: Citrate <=> Isocitrate (R01324, EC 4.2.1.3). Catalysed by aconitate hydratase 2 / 2-methylisocitrate dehydratase: acnB.
3. Isocitrate <=> 2-Oxoglutarate. Isocitrate + NADP+ <=> Oxalosuccinate + NADPH + H+ (R01899, EC 1.1.1.42). Catalysed by isocitrate dehydrogenase: icd (jhp_0023). Then: Oxalosuccinate <=> 2-Oxoglutarate + CO2 (R00268, EC 1.1.1.42). Catalysed by isocitrate dehydrogenase: icd. Alternatively: Isocitrate + NADP+ <=> 2-Oxoglutarate + CO2 + NADPH + H+ (R00267, EC 1.1.1.42). Catalysed by isocitrate dehydrogenase: icd.

UDP-MurNAc biosynthesis, Fru-6P => UDP-MurNAc (module M00995, complete in this genome):
1. D-Fructose 6-phosphate <=> D-Glucosamine 6-phosphate. L-Glutamine + D-Fructose 6-phosphate <=> L-Glutamate + D-Glucosamine 6-phosphate (R00768, EC 2.6.1.16). Catalysed by glutamine---fructose-6-phosphate transaminase (isomerizing): glmS (jhp_1420).
2. D-Glucosamine 6-phosphate <=> alpha-D-Glucosamine 1-phosphate. alpha-D-Glucosamine 1-phosphate <=> D-Glucosamine 6-phosphate (R02060, EC 5.4.2.10). Catalysed by phosphoglucosamine mutase: glmM (jhp_0070).
3. alpha-D-Glucosamine 1-phosphate <=> N-Acetyl-alpha-D-glucosamine 1-phosphate. Acetyl-CoA + alpha-D-Glucosamine 1-phosphate <=> CoA + N-Acetyl-alpha-D-glucosamine 1-phosphate (R05332, EC 2.3.1.157). Catalysed by bifunctional UDP-N-acetylglucosamine pyrophosphorylase / glucosamine-1-phosphate N-acetyltransferase: glmU (jhp_0624).
4. N-Acetyl-alpha-D-glucosamine 1-phosphate <=> UDP-N-acetyl-alpha-D-glucosamine. UTP + N-Acetyl-alpha-D-glucosamine 1-phosphate <=> Diphosphate + UDP-N-acetyl-alpha-D-glucosamine (R00416, EC 2.7.7.23). Catalysed by bifunctional UDP-N-acetylglucosamine pyrophosphorylase / glucosamine-1-phosphate N-acetyltransferase: glmU.
5. UDP-N-acetyl-alpha-D-glucosamine <=> UDP-N-acetyl-3-(1-carboxyvinyl)-D-glucosamine. Phosphoenolpyruvate + UDP-N-acetyl-alpha-D-glucosamine <=> UDP-N-acetyl-3-(1-carboxyvinyl)-D-glucosamine + Orthophosphate (R00660, EC 2.5.1.7). Catalysed by UDP-N-acetylglucosamine 1-carboxyvinyltransferase: murA (jhp_0593).
6. UDP-N-acetyl-3-(1-carboxyvinyl)-D-glucosamine <=> UDP-N-acetylmuramate. UDP-N-acetylmuramate + NAD+ <=> UDP-N-acetyl-3-(1-carboxyvinyl)-D-glucosamine + NADH + H+ (R03191, EC 1.3.1.98). Catalysed by UDP-N-acetylmuramate dehydrogenase: murB (jhp_1313). Alternatively: UDP-N-acetylmuramate + NADP+ <=> UDP-N-acetyl-3-(1-carboxyvinyl)-D-glucosamine + NADPH + H+ (R03192, EC 1.3.1.98). Catalysed by UDP-N-acetylmuramate dehydrogenase: murB.

Tryptophan biosynthesis, chorismate => tryptophan (module M00023, complete in this genome):
1. Chorismate <=> Anthranilate. Chorismate + Ammonia <=> Anthranilate + Pyruvate + H2O (R00985, EC 4.1.3.27). Catalysed by anthranilate synthase component I: trpE (jhp_1203); anthranilate synthase component II: trpG (jhp_1202). Alternatively: Chorismate + L-Glutamine <=> Anthranilate + Pyruvate + L-Glutamate (R00986, EC 4.1.3.27). Catalysed by anthranilate synthase component I: trpE; anthranilate synthase component II: trpG.
2. Anthranilate <=> N-(5-Phospho-D-ribosyl)anthranilate. N-(5-Phospho-D-ribosyl)anthranilate + Diphosphate <=> Anthranilate + 5-Phospho-alpha-D-ribose 1-diphosphate (R01073, EC 2.4.2.18). Catalysed by anthranilate phosphoribosyltransferase: trpD (jhp_1201).
3. N-(5-Phospho-D-ribosyl)anthranilate <=> 1-(2-Carboxyphenylamino)-1-deoxy-D-ribulose 5-phosphate (R03509, EC 5.3.1.24). Catalysed by indole-3-glycerol phosphate synthase / phosphoribosylanthranilate isomerase: trpC (jhp_1200).
4. 1-(2-Carboxyphenylamino)-1-deoxy-D-ribulose 5-phosphate <=> Indoleglycerol phosphate. 1-(2-Carboxyphenylamino)-1-deoxy-D-ribulose 5-phosphate <=> Indoleglycerol phosphate + CO2 + H2O (R03508, EC 4.1.1.48). Catalysed by indole-3-glycerol phosphate synthase: jhp_0261; indole-3-glycerol phosphate synthase / phosphoribosylanthranilate isomerase: trpC.
5. Indoleglycerol phosphate <=> L-Tryptophan. L-Serine + Indoleglycerol phosphate <=> L-Tryptophan + D-Glyceraldehyde 3-phosphate + H2O (R02722, EC 4.2.1.20). Catalysed by tryptophan synthase alpha chain: trpA (jhp_1198); tryptophan synthase beta chain: trpB (jhp_1199).

Threonine biosynthesis, aspartate => homoserine => threonine (module M00018, complete in this genome):
1. L-Aspartate <=> 4-Phospho-L-aspartate. ATP + L-Aspartate <=> ADP + 4-Phospho-L-aspartate (R00480, EC 2.7.2.4). Catalysed by aspartate kinase: lysC (jhp_1150).
2. 4-Phospho-L-aspartate <=> L-Aspartate 4-semialdehyde. L-Aspartate 4-semialdehyde + Orthophosphate + NADP+ <=> 4-Phospho-L-aspartate + NADPH + H+ (R02291, EC 1.2.1.11). Catalysed by aspartate-semialdehyde dehydrogenase: asd (jhp_1114).
3. L-Aspartate 4-semialdehyde <=> L-Homoserine. L-Homoserine + NAD+ <=> L-Aspartate 4-semialdehyde + NADH + H+ (R01773, EC 1.1.1.3). Catalysed by homoserine dehydrogenase: hom (jhp_0761). Alternatively: L-Homoserine + NADP+ <=> L-Aspartate 4-semialdehyde + NADPH + H+ (R01775, EC 1.1.1.3). Catalysed by homoserine dehydrogenase: hom.
4. L-Homoserine <=> O-Phospho-L-homoserine. ATP + L-Homoserine <=> ADP + O-Phospho-L-homoserine (R01771, EC 2.7.1.39). Catalysed by homoserine kinase: thrB (jhp_0375).
5. O-Phospho-L-homoserine <=> L-Threonine. O-Phospho-L-homoserine + H2O <=> L-Threonine + Orthophosphate (R01466, EC 4.2.3.1). Catalysed by threonine synthase: thrC (jhp_0090).

Pyrimidine deoxyribonucleotide biosynthesis, UDP => dTTP (module M00938, complete in this genome):
1. UDP <=> dUDP. Reaction R02018 (nrdA, nrdB), as in step 7 of module M00053.
2. dUDP <=> dUTP. Reaction R02331 (ndk), as in step 8 of module M00053.
3. dUTP <=> dUMP. dUTP + H2O <=> dUMP + Diphosphate (R02100, EC 3.6.1.23). Catalysed by dUTP diphosphatase: dut (jhp_0799).
4. dUMP <=> dTMP. 5,10-Methylenetetrahydrofolate + dUMP + NADPH + H+ <=> Tetrahydrofolate + dTMP + NADP+ (R06613, EC 2.1.1.148). Catalysed by thymidylate synthase (FAD): jhp_1421.
5. dTMP <=> dTDP. ATP + dTMP <=> ADP + dTDP (R02094, EC 2.7.4.9). Catalysed by dTMP kinase: tmk (jhp_1367).
6. dTDP <=> dTTP. ATP + dTDP <=> ADP + dTTP (R02093, EC 2.7.4.6). Catalysed by nucleoside-diphosphate kinase: ndk.

Guanine ribonucleotide biosynthesis, IMP => GDP,GTP (module M00050, complete in this genome):
1. IMP <=> Xanthosine 5'-phosphate. IMP + NAD+ + H2O <=> Xanthosine 5'-phosphate + NADH + H+ (R01130, EC 1.1.1.205). Catalysed by IMP dehydrogenase: guaB (jhp_0768).
2. Xanthosine 5'-phosphate <=> GMP. ATP + Xanthosine 5'-phosphate + Ammonia <=> AMP + Diphosphate + GMP (R01230, EC 6.3.5.2). Catalysed by GMP synthase (glutamine-hydrolysing): guaA (jhp_0972). Alternatively: ATP + Xanthosine 5'-phosphate + L-Glutamine + H2O <=> AMP + Diphosphate + GMP + L-Glutamate (R01231, EC 6.3.5.2). Catalysed by GMP synthase (glutamine-hydrolysing): guaA.
3. GMP <=> GDP. ATP + GMP <=> ADP + GDP (R00332, EC 2.7.4.8). Catalysed by guanylate kinase: gmk (jhp_0304).
4. GDP <=> GTP. ATP + GDP <=> ADP + GTP (R00330, EC 2.7.4.6). Catalysed by nucleoside-diphosphate kinase: ndk.

Pyrimidine ribonucleotide biosynthesis, UMP => UDP/UTP,CDP/CTP (module M00052, complete in this genome):
1. UMP <=> UDP. ATP + UMP <=> ADP + UDP (R00158, EC 2.7.4.22). Catalysed by uridylate kinase: pyrH (jhp_0714).
2. UDP <=> UTP. ATP + UDP <=> ADP + UTP (R00156, EC 2.7.4.6). Catalysed by nucleoside-diphosphate kinase: ndk.
3. UTP <=> CTP. ATP + UTP + Ammonia <=> ADP + Orthophosphate + CTP (R00571, EC 6.3.4.2). Catalysed by CTP synthase: pyrG (jhp_0323). Alternatively: ATP + UTP + L-Glutamine + H2O <=> ADP + Orthophosphate + CTP + L-Glutamate (R00573, EC 6.3.4.2). Catalysed by CTP synthase: pyrG.
4. CTP <=> CDP. ATP + CDP <=> ADP + CTP (R00570, EC 2.7.4.6). Catalysed by nucleoside-diphosphate kinase: ndk.

ADP-LDmanHep biosynthesis, sedoheptulose-7P => ADP-LDmanHep (module M00064, complete in this genome):
1. Sedoheptulose 7-phosphate <=> D-glycero-beta-D-manno-Heptose 7-phosphate (R05645, EC 5.3.1.28). Catalysed by D-sedoheptulose 7-phosphate isomerase: gmhA (jhp_0791).
2. D-glycero-beta-D-manno-Heptose 7-phosphate <=> D-glycero-beta-D-manno-Heptose 1,7-bisphosphate. ATP + D-glycero-beta-D-manno-Heptose 7-phosphate <=> ADP + D-glycero-beta-D-manno-Heptose 1,7-bisphosphate (R05646, EC 2.7.1.167). Catalysed by D-beta-D-heptose 7-phosphate kinase / D-beta-D-heptose 1-phosphate adenosyltransferase: waaE (jhp_0792).
3. D-glycero-beta-D-manno-Heptose 1,7-bisphosphate <=> D-glycero-beta-D-manno-Heptose 1-phosphate. D-glycero-beta-D-manno-Heptose 1,7-bisphosphate + H2O <=> D-glycero-beta-D-manno-Heptose 1-phosphate + Orthophosphate (R05647, EC 3.1.3.82). Catalysed by D-glycero-D-manno-heptose 1,7-bisphosphate phosphatase: jhp_0794.
4. D-glycero-beta-D-manno-Heptose 1-phosphate <=> ADP-D-glycero-beta-D-manno-heptose. ATP + D-glycero-beta-D-manno-Heptose 1-phosphate <=> Diphosphate + ADP-D-glycero-beta-D-manno-heptose (R05644, EC 2.7.7.70). Catalysed by D-beta-D-heptose 7-phosphate kinase / D-beta-D-heptose 1-phosphate adenosyltransferase: waaE.
5. ADP-D-glycero-beta-D-manno-heptose <=> ADP-L-glycero-beta-D-manno-heptose (R05176, EC 5.1.3.20). Catalysed by ADP-L-glycero-D-manno-heptose 6-epimerase: gmhD (jhp_0793).

Pentose phosphate pathway, non-oxidative phase, fructose-6P => ribose-5P (module M00007, complete in this genome):
1. D-Fructose 6-phosphate + D-Glyceraldehyde 3-phosphate <=> D-Erythrose 4-phosphate + D-Xylulose 5-phosphate (R01067, EC 2.2.1.1). Catalysed by transketolase: tktA (jhp_0337).
2. D-Erythrose 4-phosphate + D-Fructose 6-phosphate <=> Sedoheptulose 7-phosphate + D-Glyceraldehyde 3-phosphate. Sedoheptulose 7-phosphate + D-Glyceraldehyde 3-phosphate <=> D-Erythrose 4-phosphate + D-Fructose 6-phosphate (R08575, EC 2.2.1.2). Catalysed by transaldolase: tal (jhp_1388).
3. Sedoheptulose 7-phosphate + D-Glyceraldehyde 3-phosphate <=> D-Ribose 5-phosphate + D-Xylulose 5-phosphate (R01641, EC 2.2.1.1). Catalysed by transketolase: tktA.
4. D-Xylulose 5-phosphate <=> D-Ribulose 5-phosphate. D-Ribulose 5-phosphate <=> D-Xylulose 5-phosphate (R01529, EC 5.1.3.1). Catalysed by ribulose-phosphate 3-epimerase: rpe (jhp_1439).
5. D-Ribulose 5-phosphate <=> D-Ribose 5-phosphate. D-Ribose 5-phosphate <=> D-Ribulose 5-phosphate (R01056, EC 5.3.1.6). Catalysed by ribose 5-phosphate isomerase B: rpi (jhp_0521).

Coenzyme A biosynthesis, pantothenate => CoA (module M00120, complete in this genome):
1. Pantothenate <=> D-4'-Phosphopantothenate. ATP + Pantothenate <=> ADP + D-4'-Phosphopantothenate (R03018, EC 2.7.1.33). Catalysed by type III pantothenate kinase: jhp_0796.
2. D-4'-Phosphopantothenate <=> (R)-4'-Phosphopantothenoyl-L-cysteine. CTP + D-4'-Phosphopantothenate + L-Cysteine <=> CMP + Diphosphate + (R)-4'-Phosphopantothenoyl-L-cysteine (R04231, EC 6.3.2.5). Catalysed by phosphopantothenoylcysteine decarboxylase / phosphopantothenate---cysteine ligase: dfp (jhp_0779).
3. (R)-4'-Phosphopantothenoyl-L-cysteine <=> Pantetheine 4'-phosphate. (R)-4'-Phosphopantothenoyl-L-cysteine <=> Pantetheine 4'-phosphate + CO2 (R03269, EC 4.1.1.36). Catalysed by phosphopantothenoylcysteine decarboxylase / phosphopantothenate---cysteine ligase: dfp.
4. Pantetheine 4'-phosphate <=> Dephospho-CoA. ATP + Pantetheine 4'-phosphate <=> Diphosphate + Dephospho-CoA (R03035, EC 2.7.7.3). Catalysed by pantetheine-phosphate adenylyltransferase: kdtB (jhp_1368).
5. Dephospho-CoA <=> CoA. ATP + Dephospho-CoA <=> ADP + CoA (R00130, EC 2.7.1.24). Catalysed by dephospho-CoA kinase: jhp_0770.

Biotin biosynthesis, pimeloyl-ACP/CoA => biotin (module M00123, complete in this genome):
1. Pimeloyl-[acyl-carrier protein] <=> 8-Amino-7-oxononanoate. Pimeloyl-[acyl-carrier protein] + L-Alanine <=> 8-Amino-7-oxononanoate + Acyl-carrier protein + CO2 (R10124, EC 2.3.1.47). Catalysed by 8-amino-7-oxononanoate synthase: bioF (jhp_0545).
2. New starting compound: Pimeloyl-CoA <=> 8-Amino-7-oxononanoate. Pimeloyl-CoA + L-Alanine <=> 8-Amino-7-oxononanoate + CoA + CO2 (R03210, EC 2.3.1.47). Catalysed by 8-amino-7-oxononanoate synthase: bioF.
3. 8-Amino-7-oxononanoate <=> 7,8-Diaminononanoate. S-Adenosyl-L-methionine + 8-Amino-7-oxononanoate <=> S-Adenosyl-4-methylthio-2-oxobutanoate + 7,8-Diaminononanoate (R03231, EC 2.6.1.62). Catalysed by adenosylmethionine---8-amino-7-oxononanoate aminotransferase: bioA (jhp_0910).
4. 7,8-Diaminononanoate <=> Dethiobiotin. ATP + 7,8-Diaminononanoate + CO2 <=> ADP + Orthophosphate + Dethiobiotin (R03182, EC 6.3.3.3). Catalysed by dethiobiotin synthetase: bioD (jhp_0025).
5. Dethiobiotin <=> Biotin. Dethiobiotin + Sulfur donor + 2 S-Adenosyl-L-methionine + 2 e- + 2 H+ <=> Biotin + 2 L-Methionine + 2 5'-Deoxyadenosine (R01078, EC 2.8.1.6). Catalysed by biotin synthase: bioB (jhp_1298).

KDO2-lipid A modification pathway (module M00867, complete in this genome):
1. H. pylori KDO2-lipid A <=> 1-Dephospho-KDO2-lipid A. H. pylori KDO2-lipid A + H2O <=> 1-Dephospho-KDO2-lipid A + Orthophosphate (R12201, EC 3.1.3.-). Catalysed by lipid A 1-phosphatase: jhp_0019.
2. 1-Dephospho-KDO2-lipid A <=> 1-PEtN-KDO2-lipid A. Phosphatidylethanolamine + 1-Dephospho-KDO2-lipid A <=> Diacylglycerol + 1-PEtN-KDO2-lipid A (R12202, EC 2.7.8.43). Catalysed by lipid A ethanolaminephosphotransferase: jhp_0020.
3. 1-PEtN-KDO2-lipid A <=> 1-PEtN-KDO-lipid A. 1-PEtN-KDO2-lipid A + H2O <=> 1-PEtN-KDO-lipid A + 3-Deoxy-D-manno-octulosonate (R12219, EC 3.2.1.144). Catalysed by 3-deoxy-D-manno-octulosonic acid-hydrolase: jhp_0526; 3-deoxy-D-manno-octulosonic acid-hydrolase: jhp_0527.
4. 1-PEtN-KDO-lipid A <=> 4'-Dephosphorylated 1-PEtN-KDO-lipid A. 1-PEtN-KDO-lipid A + H2O <=> 4'-Dephosphorylated 1-PEtN-KDO-lipid A + Orthophosphate (R12203, EC 3.1.3.-). Catalysed by lipid A 4'-phosphatase: jhp_1487.
5. 4'-Dephosphorylated 1-PEtN-KDO-lipid A <=> H. pylori KDO-lipid A. 4'-Dephosphorylated 1-PEtN-KDO-lipid A + H2O <=> H. pylori KDO-lipid A + (R)-3-(Tetradecanoyloxy)hexadecanoic acid (R12204, EC 3.1.1.-). Catalysed by lipid A 3-O-deacylase: jhp_0634.

Molybdenum cofactor biosynthesis, GTP => molybdenum cofactor (module M00880, complete in this genome):
1. GTP <=> (8S)-3',8-Cyclo-7,8-dihydroguanosine 5'-triphosphate. GTP + S-Adenosyl-L-methionine + Reduced acceptor <=> (8S)-3',8-Cyclo-7,8-dihydroguanosine 5'-triphosphate + 5'-Deoxyadenosine + L-Methionine + Acceptor (R09394, EC 4.1.99.22). Catalysed by GTP 3',8-cyclase: moaA (jhp_0705).
2. (8S)-3',8-Cyclo-7,8-dihydroguanosine 5'-triphosphate <=> Precursor Z. (8S)-3',8-Cyclo-7,8-dihydroguanosine 5'-triphosphate + H2O <=> Precursor Z + Diphosphate (R11372, EC 4.6.1.17). Catalysed by cyclic pyranopterin monophosphate synthase: moaC (jhp_0734).
3. Precursor Z <=> Molybdopterin. Precursor Z + 2 Thiocarboxy-[sulfur-carrier protein] <=> Molybdopterin + 2 Sulfur-carrier protein (R09395, EC 2.8.1.12). Catalysed by molybdopterin synthase catalytic subunit: moaE (jhp_0736).
4. Molybdopterin <=> Adenylated molybdopterin. ATP + Molybdopterin <=> Diphosphate + Adenylated molybdopterin (R09726, EC 2.7.7.75). Catalysed by molybdopterin adenylyltransferase: mog (jhp_0735).
5. Adenylated molybdopterin <=> Molybdoenzyme molybdenum cofactor. Adenylated molybdopterin + Molybdate <=> Molybdoenzyme molybdenum cofactor + AMP + H2O (R09735, EC 2.10.1.1). Catalysed by molybdopterin molybdotransferase: moeA (jhp_0158).

Menaquinone biosynthesis, modified futalosine pathway (module M00931, complete in this genome):
1. Chorismate <=> 3-[(1-Carboxyvinyl)oxy]benzoate. Chorismate <=> 3-[(1-Carboxyvinyl)oxy]benzoate + H2O (R10666, EC 4.2.1.151). Catalysed by chorismate dehydratase: jhp_0715.
2. 3-[(1-Carboxyvinyl)oxy]benzoate <=> 6-Amino-6-deoxyfutalosine. S-Adenosyl-L-methionine + 3-[(1-Carboxyvinyl)oxy]benzoate + H2O <=> 6-Amino-6-deoxyfutalosine + L-Methionine + HCO3- (R10667, EC 2.5.1.120). Catalysed by aminodeoxyfutalosine synthase: jhp_0599.
3. 6-Amino-6-deoxyfutalosine <=> Dehypoxanthine futalosine. 6-Amino-6-deoxyfutalosine + H2O <=> Dehypoxanthine futalosine + Adenine (R10668, EC 3.2.2.30). Catalysed by adenosylhomocysteine/aminodeoxyfutalosine nucleosidase: jhp_0082.
4. Dehypoxanthine futalosine <=> Cyclic dehypoxanthine futalosine. Dehypoxanthine futalosine + S-Adenosyl-L-methionine <=> Cyclic dehypoxanthine futalosine + 5'-Deoxyadenosine + L-Methionine (R08588, EC 1.21.98.1). Catalysed by cyclic dehypoxanthinyl futalosine synthase: jhp_0601.
5. Cyclic dehypoxanthine futalosine <=> 1,4-Dihydroxy-6-naphthoate. Cyclic dehypoxanthine futalosine <=> 1,4-Dihydroxy-6-naphthoate + Glycerone (R08589, EC 4.1.99.29). Catalysed by 5,8-dihydroxy-2-naphthoate synthase: jhp_0140.

Adenine ribonucleotide biosynthesis, IMP => ADP,ATP (module M00049, complete in this genome):
1. IMP <=> N6-(1,2-Dicarboxyethyl)-AMP. GTP + IMP + L-Aspartate <=> GDP + Orthophosphate + N6-(1,2-Dicarboxyethyl)-AMP (R01135, EC 6.3.4.4). Catalysed by adenylosuccinate synthase: purA (jhp_0239).
2. N6-(1,2-Dicarboxyethyl)-AMP <=> AMP. N6-(1,2-Dicarboxyethyl)-AMP <=> Fumarate + AMP (R01083, EC 4.3.2.2). Catalysed by adenylosuccinate lyase: purB (jhp_1039).
3. AMP <=> ADP. ATP + AMP <=> 2 ADP (R00127, EC 2.7.4.3). Catalysed by adenylate kinase: adk (jhp_0561).
